blankName (saracardoso/Metabolic_Models): Glycosphingolipid metabolism
Organism: Homo sapiens
21 reactions and 78 genes.

- glucosylceramide pool + H2O -> ceramide pool + glucose in the lysosome. MAR00787 (EC 3.2.1.45), encoded by GBA1 or SAPCD1. Closed in the default model.
- dehydroepiandrosterone sulfate + H2O -> dehydroepiandrosterone + H+ + sulfate in the cytosol. MAR00794 (EC 3.1.6.2), encoded by STS.
- H2O + SM pool -> ceramide pool + H+ + phosphocholine in the lysosome. MAR00797 (EC 3.1.4.12), encoded by SMPD3 or SMPD2 or SMPD4 or SMPD1 or ENPP7. Closed in the default model.
- globoside + H2O -> globotriaosylceramide + N-acetylgalactosamine in the lysosome. MAR00808 (EC 3.2.1.52), encoded by HEXB or HEXD or HEXA. Closed in the default model.
- globotriaosylceramide + H2O -> galactose + LacCer pool in the lysosome. MAR00804 (EC 3.2.1.52), encoded by HEXB or HEXD or HEXA. Closed in the default model.
- GM1 + H2O -> galactose + GM2 in the lysosome. MAR00832 (EC 3.2.1.23), encoded by LCT and GLB1L and GLB1 and TMPPE.
- GM2 + GM2A -> GM2A-GM2 in the lysosome. MAR00835, encoded by GM2A.
- GM2A-GM2 + H2O -> GM2A + GM3 + N-acetylgalactosamine in the lysosome. MAR00836 (EC 3.2.1.52), encoded by HEXB or HEXD or HEXA.
- GM3 + H2O -> LacCer pool + N-acetylneuraminate in the lysosome. MAR00826 (EC 3.2.1.18), encoded by NEU2 or NEU3 or NEU4 or NEU1.
- H2O + psychosine -> galactose + sphingosine in the lysosome. MAR00914 (EC 3.2.1.46), encoded by GALC. PMID 8281145. Closed in the default model.
- ceramide pool + UDP-galactose -> D-galactosyl-N-acylsphingosine + H+ + UDP in the cytosol. MAR00919 (EC 2.4.1.45), encoded by UGT8. PMID 9125199, 423891, 423891, 423891, 9125199, 9125199.
- D-galactosyl-N-acylsphingosine + UDP-galactose -> digalactosylceramide + H+ + UDP in the cytosol. MAR00924 (EC 2.4.1.-), encoded by GLT8D1 or B4GALT7 or PIGV or PIGB or POMGNT1 or B4GALT1 or UGGT2 or GALNTL5 or GALNT7 or B4GALT2 or A4GNT or B4GALT6 or PIGZ or GLT8D2 or B4GALT4 or GCNT7 or STT3A or UGGT1 or B4GALNT3 or PIGM or OGT or GBGT1 or B3GNT7 or B4GALT5 or B4GALT3 or B3GALT2 or B3GALNT2 or POGLUT1 or STT3B or B4GALNT2 or MGAT5B or B3GNT2 or B3GALT1 or FUT9 or POFUT3 or QTGAL or B3GNT4 or B3GNT5 or B3GNT8 or B3GNT3 or FUT7 or B4GALNT4 or B3GALT5 or B3GLCT or ALG1L1P or FUT4 or POFUT4 or B3GNT6 or GLT6D1 or MGAT4D or B3GNT9 or ALG1L2. PMID 7930586, 7930586, 7930586. Closed in the default model.
- ceramide pool + UDP-galactose -> D-galactosyl-N-acylsphingosine + H+ + UDP in the Golgi apparatus. MAR00920 (EC 2.4.1.45), encoded by UGT8. PMID 9125199, 423891, 423891, 423891, 9125199, 9125199.
- D-galactosyl-N-acylsphingosine + UDP-galactose -> digalactosylceramide + H+ + UDP in the Golgi apparatus. MAR00925 (EC 2.4.1.-), encoded by GLT8D1 or B4GALT7 or PIGV or PIGB or POMGNT1 or B4GALT1 or UGGT2 or GALNTL5 or GALNT7 or B4GALT2 or A4GNT or B4GALT6 or PIGZ or GLT8D2 or B4GALT4 or GCNT7 or STT3A or UGGT1 or B4GALNT3 or PIGM or OGT or GBGT1 or B3GNT7 or B4GALT5 or B4GALT3 or B3GALT2 or B3GALNT2 or POGLUT1 or STT3B or B4GALNT2 or MGAT5B or B3GNT2 or B3GALT1 or FUT9 or POFUT3 or QTGAL or B3GNT4 or B3GNT5 or B3GNT8 or B3GNT3 or FUT7 or B4GALNT4 or B3GALT5 or B3GLCT or ALG1L1P or FUT4 or POFUT4 or B3GNT6 or GLT6D1 or MGAT4D or B3GNT9 or ALG1L2. PMID 7930586, 7930586, 7930586. Closed in the default model.
- ceramide pool + UDP-galactose -> D-galactosyl-N-acylsphingosine + H+ + UDP in the endoplasmic reticulum. MAR00921 (EC 2.4.1.45), encoded by UGT8. PMID 9125199, 423891, 423891, 423891, 9125199, 9125199.
- glucosylceramide pool + UDP-galactose -> H+ + LacCer pool + UDP in the cytosol. MAR00926 (EC 2.4.1.-), encoded by GLT8D1 or B4GALT7 or PIGV or PIGB or POMGNT1 or B4GALT1 or UGGT2 or GALNTL5 or GALNT7 or B4GALT2 or A4GNT or B4GALT6 or PIGZ or GLT8D2 or B4GALT4 or GCNT7 or STT3A or UGGT1 or B4GALNT3 or PIGM or OGT or GBGT1 or B3GNT7 or B4GALT5 or B4GALT3 or B3GALT2 or B3GALNT2 or POGLUT1 or STT3B or B4GALNT2 or MGAT5B or B3GNT2 or B3GALT1 or FUT9 or POFUT3 or QTGAL or B3GNT4 or B3GNT5 or B3GNT8 or B3GNT3 or FUT7 or B4GALNT4 or B3GALT5 or B3GLCT or ALG1L1P or FUT4 or POFUT4 or B3GNT6 or GLT6D1 or MGAT4D or B3GNT9 or ALG1L2. PMID 11172001, 11172001, 11172001. Closed in the default model.
- UDP-galactose + ceramide pool -> H+ + UDP + D-galactosyl-N-acylsphingosine in the extracellular. N-Acylsphingosine Galactosyltransferase (EC 2.4.1.47), no gene assigned. PMID 423891, 9125199. Closed in the default model.
- UDP-galactose + ceramide pool -> H+ + UDP + D-galactosyl-N-acylsphingosine in the nucleus. N-Acylsphingosine Galactosyltransferase (EC 2.4.1.47), no gene assigned. PMID 423891, 9125199. Closed in the default model.
- H2O + sulfatide -> D-galactosyl-N-acylsphingosine + H+ + sulfate in the lysosome. MAR00790 (EC 3.1.6.8), encoded by ARSD or ARSA or ARSL. Closed in the default model.
- D-galactosyl-N-acylsphingosine + PAPS -> H+ + PAP + sulfatide in the lysosome. MAR00792 (EC 2.8.2.11), encoded by GAL3ST1. Closed in the default model.
- D-galactosyl-N-acylsphingosine + H2O -> ceramide pool + glucose in the lysosome. MAR00793 (EC 3.2.1.46), encoded by GALC.

Genes: GBA1, SAPCD1, ARSD, ARSA, ARSL, GAL3ST1, GALC, STS, SMPD3, SMPD2, SMPD4, SMPD1, ENPP7, HEXB, HEXD, HEXA, NEU2, NEU3, NEU4, NEU1, LCT, GLB1L, GLB1, TMPPE, GM2A, UGT8, GLT8D1, B4GALT7, PIGV, PIGB, POMGNT1, B4GALT1, UGGT2, GALNTL5, GALNT7, B4GALT2, A4GNT, B4GALT6, PIGZ, GLT8D2, B4GALT4, GCNT7, STT3A, UGGT1, B4GALNT3, PIGM, OGT, GBGT1, B3GNT7, B4GALT5, B4GALT3, B3GALT2, B3GALNT2, POGLUT1, STT3B, B4GALNT2, MGAT5B, B3GNT2, B3GALT1, FUT9, POFUT3, QTGAL, B3GNT4, B3GNT5, B3GNT8, B3GNT3, FUT7, B4GALNT4, B3GALT5, B3GLCT, ALG1L1P, FUT4, POFUT4, B3GNT6, GLT6D1, MGAT4D, B3GNT9, ALG1L2